LPlantarum (Anna-cell/mimeco): 4-chlorocatechol degradation
Organism: an organism or community that the file does not name
3 reactions and 1 gene.

- H+ + NADH + Maleylacetate => NAD + 3-Oxoadipate in the cytosol. 3-oxoadipate:NAD+ oxidoreductase (EC 1.3.1.32), encoded by WP_003642338.1.
- H+ + NADPH + Maleylacetate => NADP + 3-Oxoadipate in the cytosol. 3-oxoadipate:NADP+ oxidoreductase (EC 1.3.1.32), encoded by WP_003642338.1.
- H+ + NADH + 5-Methylmaleylacetate => NAD + 2-Methyl-3-oxoadipate in the cytosol. maleylacetate reductase (EC 1.3.1.32), encoded by WP_003642338.1.